One subsystem of Lactobacillus taiwanensis strain 103a (Tjmoutinho/Lactobacillus), a genome-scale metabolic model of Lactobacillus taiwanensis: 4 reactions and 4 genes.
The model file names no subsystems; reactions are grouped by the subsystem or pathway that their identifiers have in BiGG, VMH, KEGG or MetaCyc, so a group may be only a fragment of its pathway.

1. Palmitoyl-CoA:retinol O-acyltransferase, EC 2.3.1.76
   Palmitoyl-CoA + Retinol <-> CoA + Retinol palmitate  (cytosol)
   Genes: 508451_._26_._peg_._1163

2. Acyl-CoA:retinol O-acyltransferase, EC 2.3.1.76
   Retinol + Acyl-CoA <-> CoA + H+ + Retinyl ester  (cytosol)
   Genes: 508451_._26_._peg_._1163

3. Retinol:NAD+ oxidoreductase, EC 1.1.1.1, 1.1.1.105
   NAD + Retinol <-> NADH + H+ + Retinal  (cytosol)
   Genes: 508451_._26_._peg_._1613 or 508451_._26_._peg_._466 or 508451_._26_._peg_._874

4. Palmitoyl-CoA:retinol O-acyltransferase, EC 2.3.1.76
   Palmitoyl-CoA + 11-cis-Retinol <-> CoA + 11-cis-Retinyl palmitate  (cytosol)
   Genes: 508451_._26_._peg_._1163

Subsystem: Retinol metabolism